AGORA2 Streptococcus mutans M2A: Alanine and aspartate metabolism
Organism: Streptococcus mutans M2A
8 reactions and 14 genes.

reaction | equation | compartment | EC | gene rule | PMID
Alanine Racemase | L-alanine <-> D-alanine | cytosol | 5.1.1.1 | (WP_002288235.1 or SMU74_RS06905) or WP_024781521.1 | -
D-alanine--D-alanine ligase (EC 6.3.2.4) | 2 D-alanine + ATP -> ADP + D-Alanyl-D-alanine + H+ + phosphate | cytosol | 6.3.2.4 | - | -
N-Acetyl-L-Aspartate Amidohydrolase | N-acetyl-L-aspartate(2-) + H2O -> Acetate + L-aspartate | cytosol | 3.5.1.15 | SMU74_RS06860 | -
Argininosuccinate Synthase | L-aspartate + ATP + L-citrulline -> AMP + N(omega)-(L-Arginino)succinate + H+ + Diphosphate | cytosol | 6.3.4.5 | SMU74_RS08480 or WP_002264885.1 | -
Argininosuccinate Lyase | N(omega)-(L-Arginino)succinate <-> L-arginine + Fumarate | cytosol | 4.3.2.1 | WP_002283477.1 or SMU74_RS08485 | -
Asparagine Synthase (Glutamine-Hydrolysing) | L-aspartate + ATP + L-glutamine + H2O -> AMP + L-asparagine + L-glutamate + H+ + Diphosphate | cytosol | 6.3.5.4 | - | -
L-Asparagine Amidohydrolase / Cyanoamino Acid Metabolism / Nitrogen Metabolism Ec:3.5.1.1 Ec:3.5.1.38 | L-asparagine + H2O -> L-aspartate + Ammonium | cytosol | 3.5.1.38 | WP_002263467.1 or SMU74_RS06890 | -
Aspartate Transaminase | 2-Oxoglutarate + L-aspartate <-> L-glutamate + Oxaloacetate | cytosol | 2.6.1.1 | SMU74_RS04080 or WP_002288894.1 or SMU74_RS00720 or SMU74_RS01990 | -